Glyoxylate and dicarboxylate metabolism in Enterococcus faecalis Fly1
Subsystem of AGORA2 Enterococcus faecalis Fly1, a genome-scale metabolic model of Enterococcus faecalis Fly1, version 2.01. It holds 6 reactions and 5 genes.

1. 2-Hydroxy-3-oxoadipate glyoxylate-lyase (carboxylating)
   2-Hydroxy-3-oxoadipate + CO2 <=> 2-Oxoglutarate + glyoxylate + H+  (cytosol)
   Genes: EFKG_RS06590

2. 3-Ethylmalate glyoxylate-lyase (CoA-butanoylating)
   3-Ethylmalate + CoA + H+ <=> Butanoyl-CoA + glyoxylate + H2O  (cytosol)
   Genes: WP_002376218.1

3. Glyoxylate Oxidase
   glyoxylate + H2O + NAD+ => 2 H+ + NADH + oxalate(2-)  (cytosol)
   Genes: WP_002376404.1

4. Phosphoglycolate Phosphatase, EC 3.1.3.18
   2-phosphonatoglycolate(3-) + H2O => glycolate + phosphate  (cytosol)
   Genes: EFKG_RS05750

5. tartronate semialdehyde reductase irreversible
   2-Hydroxy-3-oxopropanoate + H+ + NADH => D-glycerate + NAD+  (cytosol)
   Genes: EFKG_RS09975 or EFKG_RS09975

6. tartronate semialdehyde reductase, NADP, EC 1.1.1.60
   2-Hydroxy-3-oxopropanoate + H+ + NADPH <=> D-glycerate + NADP+  (cytosol)
   Genes: EFKG_RS09975 or EFKG_RS09975

Genes: EFKG_RS06590, WP_002376218.1, WP_002376404.1, EFKG_RS05750, EFKG_RS09975